Transport in Plautia stali symbiont
Subsystem of KBase model GCF_000180175.2, a genome-scale metabolic model of Plautia stali symbiont. It holds 66 reactions and 40 genes.
The model file names no subsystems; reactions are grouped by the subsystem or pathway that their identifiers have in BiGG, VMH, KEGG or MetaCyc, so a group may be only a fragment of its pathway.

1. L-methionine R-oxide transport via ABC system
   H2O [cytosol] + ATP [cytosol] + L-methionine R-oxide [extracellular space] → ADP [cytosol] + Phosphate [cytosol] + H+ [cytosol] + L-methionine R-oxide [cytosol]
   Genes: EO5_RS01445 and EO5_RS01450 and EO5_RS13860 and EO5_RS00765 and EO5_RS19190 and EO5_RS19200

2. Lead (Pb+2) ABC transporter
   H2O [cytosol] + ATP [cytosol] + Pb [cytosol] → ADP [cytosol] + Phosphate [cytosol] + H+ [cytosol] + Pb [extracellular space]
   Genes: EO5_RS16945

3. glycine transport in/out via proton symport, EC 2.A.3.1.-
   Glycine [extracellular space] + H+ [extracellular space] ⇌ Glycine [cytosol] + H+ [cytosol]
   Genes: EO5_RS14865

4. oligopeptide-transporting ATPase, EC 3.6.3.23, 3.A.1.5.-
   H2O [cytosol] + ATP [cytosol] + L-alanylglycine [extracellular space] → ADP [cytosol] + Phosphate [cytosol] + H+ [cytosol] + L-alanylglycine [cytosol]
   Genes: EO5_RS06195 or EO5_RS09390 or (EO5_RS08380 and EO5_RS03850 and EO5_RS06500)

5. Dipeptide transport via ABC system (ala-thr), EC 3.A.1.5.-
   H2O [cytosol] + ATP [cytosol] + ala-L-Thr-L [extracellular space] → ADP [cytosol] + Phosphate [cytosol] + H+ [cytosol] + ala-L-Thr-L [cytosol]
   Genes: EO5_RS06195 or EO5_RS09390 or (EO5_RS08380 and EO5_RS03850 and EO5_RS06500)

6. phosphate ABC transporter permease protein
   PPi [cytosol] + H+ [cytosol] → PPi [extracellular space] + H+ [extracellular space]
   Genes: EO5_RS18045

7. Dipeptide transport via ABC system (ala-glu), EC 3.A.1.5.-
   H2O [cytosol] + ATP [cytosol] + ala-L-glu-L [extracellular space] → ADP [cytosol] + Phosphate [cytosol] + H+ [cytosol] + ala-L-glu-L [cytosol]
   Genes: EO5_RS06195 or EO5_RS09390 or (EO5_RS08380 and EO5_RS03850 and EO5_RS06500)

8. salicin transport via PEP:Pyr PTS
   Phosphoenolpyruvate [cytosol] + Salicin [extracellular space] ⇌ Pyruvate [cytosol] + Salicin-6P [cytosol]
   Genes: EO5_RS10055

9. Branched chain amino acid:H+ symporter (Leucine)
   H+ [extracellular space] + L-Leucine [extracellular space] ⇌ H+ [cytosol] + L-Leucine [cytosol]
   Genes: EO5_RS15100

10. oligopeptide-transporting ATPase, EC 3.6.3.23, 3.A.1.5.-
   H2O [cytosol] + ATP [cytosol] + Cys-Gly [extracellular space] → ADP [cytosol] + Phosphate [cytosol] + H+ [cytosol] + Cys-Gly [cytosol]
   Genes: EO5_RS06195 or EO5_RS09390 or (EO5_RS08380 and EO5_RS03850 and EO5_RS06500)

11. hexanesulfonate transport via ABC system
   H2O [cytosol] + ATP [cytosol] + hexanesulfonate [extracellular space] → ADP [cytosol] + Phosphate [cytosol] + H+ [cytosol] + hexanesulfonate [cytosol]
   Genes: EO5_RS04255 and EO5_RS04270

12. oligopeptide-transporting ATPase, EC 3.6.3.23, 3.A.1.5.-
   H2O [cytosol] + ATP [cytosol] + Gly-Met [extracellular space] → ADP [cytosol] + Phosphate [cytosol] + H+ [cytosol] + Gly-Met [cytosol]
   Genes: EO5_RS06195 or EO5_RS09390 or (EO5_RS08380 and EO5_RS03850 and EO5_RS06500)

13. cytochrome oxidase bo3 (ubiquinol-8: 2.5 protons)
   0.5 O2 [cytosol] + 2.5 H+ [cytosol] + Ubiquinol-8 [cytosol] → H2O [cytosol] + 2.5 H+ [extracellular space] + Ubiquinone-8 [cytosol]
   Genes: EO5_RS19100 or EO5_RS19110 or EO5_RS19115 or EO5_RS19105 or (EO5_RS17350 and EO5_RS17345) or EO5_RS03210

14. oligopeptide-transporting ATPase, EC 3.6.3.23, 3.A.1.5.-
   H2O [cytosol] + ATP [cytosol] + ala-L-asp-L [extracellular space] → ADP [cytosol] + Phosphate [cytosol] + H+ [cytosol] + ala-L-asp-L [cytosol]
   Genes: EO5_RS06195 or EO5_RS09390 or (EO5_RS08380 and EO5_RS03850 and EO5_RS06500)

15. Branched chain amino acid:H+ symporter (Isoleucine)
   H+ [extracellular space] + L-Isoleucine [extracellular space] ⇌ H+ [cytosol] + L-Isoleucine [cytosol]
   Genes: EO5_RS15100

16. Gly-Phe ABC transporters, EC 3.A.1.5.-
   H2O [cytosol] + ATP [cytosol] + Gly-Phe [extracellular space] → ADP [cytosol] + Phosphate [cytosol] + H+ [cytosol] + Gly-Phe [cytosol]
   Genes: EO5_RS06195 or EO5_RS09390 or (EO5_RS08380 and EO5_RS03850 and EO5_RS06500)

17. D-serine transport via proton symport, EC 2.A.3.1.-
   H+ [extracellular space] + D-Serine [extracellular space] ⇌ H+ [cytosol] + D-Serine [cytosol]
   Genes: EO5_RS14865

18. SERt2, EC 2.A.42.-.-
   L-Serine [extracellular space] + H+ [extracellular space] ⇌ L-Serine [cytosol] + H+ [cytosol]
   Genes: EO5_RS14865

19. ferrichrome transport via ABC system
   H2O [cytosol] + ATP [cytosol] + Ferrichrome [extracellular space] → ADP [cytosol] + Phosphate [cytosol] + H+ [cytosol] + Ferrichrome [cytosol]
   Genes: EO5_RS01150

20. Aspartate-H+ symport
   L-Aspartate [extracellular space] + H+ [extracellular space] ⇌ L-Aspartate [cytosol] + H+ [cytosol]
   Genes: EO5_RS17230

21. Gly-Cys ABC transporters, EC 3.A.1.5.-
   H2O [cytosol] + ATP [cytosol] + Gly-Cys [extracellular space] → ADP [cytosol] + Phosphate [cytosol] + H+ [cytosol] + Gly-Cys [cytosol]
   Genes: EO5_RS06195 or EO5_RS09390 or (EO5_RS08380 and EO5_RS03850 and EO5_RS06500)

22. oligopeptide-transporting ATPase, EC 3.6.3.23, 3.A.1.5.-
   H2O [cytosol] + ATP [cytosol] + Gly-Gln [extracellular space] → ADP [cytosol] + Phosphate [cytosol] + H+ [cytosol] + Gly-Gln [cytosol]
   Genes: EO5_RS06195 or EO5_RS09390 or (EO5_RS08380 and EO5_RS03850 and EO5_RS06500)

23. allantoin transport in via proton symport
   H+ [extracellular space] + Allantoin [extracellular space] ⇌ H+ [cytosol] + Allantoin [cytosol]
   Genes: EO5_RS01540

24. iron (III) dicitrate transport via ABC system
   H2O [cytosol] + ATP [cytosol] + 2 Citrate [extracellular space] + fe3 [extracellular space] → ADP [cytosol] + Phosphate [cytosol] + H+ [cytosol] + 2 Citrate [cytosol] + fe3 [cytosol]
   Genes: EO5_RS09480

25. D-alanine transport via proton symport, EC 2.A.3.1.-
   H+ [extracellular space] + D-Alanine [extracellular space] ⇌ H+ [cytosol] + D-Alanine [cytosol]
   Genes: EO5_RS14865 or EO5_RS14865

26. cytosine transport in via proton symport
   H+ [extracellular space] + Cytosine [extracellular space] ⇌ H+ [cytosol] + Cytosine [cytosol]
   Genes: EO5_RS01540

27. Thiamine transporter
   H+ [extracellular space] + Thiamin [extracellular space] ⇌ H+ [cytosol] + Thiamin [cytosol]
   Genes: EO5_RS01540

28. monosaccharide-transporting ATPase, EC 3.6.3.17
   H2O [cytosol] + ATP [cytosol] + Thyminose [extracellular space] → ADP [cytosol] + Phosphate [cytosol] + H+ [cytosol] + Thyminose [cytosol]
   Genes: EO5_RS19910

29. Inorganic phosphate transporter, EC 2.A.20.-.-
   Phosphate [cytosol] + H+ [cytosol] → Phosphate [extracellular space] + H+ [extracellular space]
   Genes: EO5_RS18045

30. L-tryptophan transport in via proton symport, EC 2.A.3.1.-
   L-Tryptophan [extracellular space] + H+ [extracellular space] ⇌ L-Tryptophan [cytosol] + H+ [cytosol]
   Genes: EO5_RS00970

31. Gly-Try ABC transporters, EC 3.A.1.5.-
   H2O [cytosol] + ATP [cytosol] + Gly-Tyr [extracellular space] → ADP [cytosol] + Phosphate [cytosol] + H+ [cytosol] + Gly-Tyr [cytosol]
   Genes: EO5_RS06195 or EO5_RS09390 or (EO5_RS08380 and EO5_RS03850 and EO5_RS06500)

32. Proton sodium antiport
   H+ [cytosol] + Na+ [extracellular space] ⇌ H+ [extracellular space] + Na+ [cytosol]
   Genes: EO5_RS17365

33. cobalt transport in/out via permease (no H+)
   Co2+ [cytosol] ⇌ Co2+ [extracellular space]
   Genes: EO5_RS08055

34. L-methionine S-oxide transport via ABC system
   H2O [cytosol] + ATP [cytosol] + L-Methionine S-oxide [extracellular space] → ADP [cytosol] + Phosphate [cytosol] + H+ [cytosol] + L-Methionine S-oxide [cytosol]
   Genes: EO5_RS01445 and EO5_RS01450 and EO5_RS13860 and EO5_RS00765 and EO5_RS19190 and EO5_RS19200

35. oligopeptide-transporting ATPase, EC 3.6.3.23, 3.A.1.5.-
   H2O [cytosol] + ATP [cytosol] + Ala-Leu [extracellular space] → ADP [cytosol] + Phosphate [cytosol] + H+ [cytosol] + Ala-Leu [cytosol]
   Genes: EO5_RS06195 or EO5_RS09390 or (EO5_RS08380 and EO5_RS03850 and EO5_RS06500)

36. cysteate transport via ABC system
   H2O [cytosol] + ATP [cytosol] + L-Cysteate [extracellular space] → ADP [cytosol] + Phosphate [cytosol] + H+ [cytosol] + L-Cysteate [cytosol]
   Genes: EO5_RS04255 and EO5_RS04270

37. oligopeptide-transporting ATPase, EC 3.6.3.23
   H2O [cytosol] + ATP [cytosol] + gly-asp-L [extracellular space] → ADP [cytosol] + Phosphate [cytosol] + H+ [cytosol] + gly-asp-L [cytosol]
   Genes: EO5_RS06195 or EO5_RS09390 or (EO5_RS08380 and EO5_RS03850 and EO5_RS06500)

38. Fe(III)dicitrate-ABC transport, EC 3.6.3.34, 7.2.2.r
   H2O [cytosol] + ATP [cytosol] + Fe(III)dicitrate [extracellular space] → ADP [cytosol] + Phosphate [cytosol] + H+ [cytosol] + Fe(III)dicitrate [cytosol]
   Genes: EO5_RS09480

39. nitrate transport in via proton symport
   H+ [extracellular space] + Nitrate [extracellular space] ⇌ H+ [cytosol] + Nitrate [cytosol]
   Genes: EO5_RS02100

40. MOPS transport via ABC system
   H2O [cytosol] + ATP [cytosol] + MOPS [extracellular space] → ADP [cytosol] + Phosphate [cytosol] + H+ [cytosol] + MOPS [cytosol]
   Genes: EO5_RS04255 and EO5_RS04270

41. Hypoxanthine ion-coupled transport
   H+ [extracellular space] + HYXN [extracellular space] ⇌ H+ [cytosol] + HYXN [cytosol]
   Genes: EO5_RS11325

42. Dipeptide transport via ABC system (gly-pro-L), EC 3.A.1.5.-
   H2O [cytosol] + ATP [cytosol] + gly-pro-L [extracellular space] → ADP [cytosol] + Phosphate [cytosol] + H+ [cytosol] + gly-pro-L [cytosol]
   Genes: EO5_RS06195 or EO5_RS09390 or (EO5_RS08380 and EO5_RS03850 and EO5_RS06500)

43. sulfate transport in via proton symport, EC 2.A.53.-.-
   Sulfate [extracellular space] + H+ [extracellular space] ⇌ Sulfate [cytosol] + H+ [cytosol]
   Genes: EO5_RS19955 and EO5_RS14790

44. D-ribose transport out via ABC system, EC 3.A.1.2.-
   H2O [cytosol] + ATP [cytosol] + D-Ribose [cytosol] → ADP [cytosol] + Phosphate [cytosol] + H+ [cytosol] + D-Ribose [extracellular space]
   Genes: EO5_RS19910

45. Gly-Leu ABC transporters, EC 3.A.1.5.-
   H2O [cytosol] + ATP [cytosol] + Gly-Leu [extracellular space] → ADP [cytosol] + Phosphate [cytosol] + H+ [cytosol] + Gly-Leu [cytosol]
   Genes: EO5_RS06195 or EO5_RS09390 or (EO5_RS08380 and EO5_RS03850 and EO5_RS06500)

46. TYRt6, EC 2.A.3.1.-
   H+ [extracellular space] + L-Tyrosine [extracellular space] ⇌ H+ [cytosol] + L-Tyrosine [cytosol]
   Genes: EO5_RS00970

47. O2 transport via diffusion
   O2 [extracellular space] ⇌ O2 [cytosol]

48. Dipeptide transport via ABC system (gly-glu)
   H2O [cytosol] + ATP [cytosol] + gly-glu-L [extracellular space] → ADP [cytosol] + Phosphate [cytosol] + H+ [cytosol] + gly-glu-L [cytosol]
   Genes: EO5_RS06195 or EO5_RS09390 or (EO5_RS08380 and EO5_RS03850 and EO5_RS06500)

49. L-valine transport in via proton symport
   H+ [extracellular space] + L-Valine [extracellular space] ⇌ H+ [cytosol] + L-Valine [cytosol]
   Genes: EO5_RS15100

50. oligopeptide-transporting ATPase, EC 3.6.3.23, 3.A.1.5.-
   H2O [cytosol] + ATP [cytosol] + Ala-Gln [extracellular space] → ADP [cytosol] + Phosphate [cytosol] + H+ [cytosol] + Ala-Gln [cytosol]
   Genes: EO5_RS06195 or EO5_RS09390 or (EO5_RS08380 and EO5_RS03850 and EO5_RS06500)

51. Uracil permease, EC 2.A.40.-.-
   H+ [extracellular space] + Uracil [extracellular space] ⇌ H+ [cytosol] + Uracil [cytosol]
   Genes: EO5_RS01540 or EO5_RS10340

52. Dipeptide transport via ABC system (met-ala), EC 3.A.1.5.-
   H2O [cytosol] + ATP [cytosol] + met-L-ala-L [extracellular space] → ADP [cytosol] + Phosphate [cytosol] + H+ [cytosol] + met-L-ala-L [cytosol]
   Genes: EO5_RS06195 or EO5_RS09390 or (EO5_RS08380 and EO5_RS03850 and EO5_RS06500)

53. Dipeptide transport via ABC system (gly-asn), EC 3.A.1.5.-
   H2O [cytosol] + ATP [cytosol] + gly-asn-L [extracellular space] → ADP [cytosol] + Phosphate [cytosol] + H+ [cytosol] + gly-asn-L [cytosol]
   Genes: EO5_RS06195 or EO5_RS09390 or (EO5_RS08380 and EO5_RS03850 and EO5_RS06500)

54. oligopeptide-transporting ATPase, EC 3.6.3.23, 3.A.1.5.-
   H2O [cytosol] + ATP [cytosol] + Ala-His [extracellular space] → ADP [cytosol] + Phosphate [cytosol] + H+ [cytosol] + Ala-His [cytosol]
   Genes: EO5_RS06195 or EO5_RS09390 or (EO5_RS08380 and EO5_RS03850 and EO5_RS06500)

55. PHEt6, EC 2.A.3.1.-
   L-Phenylalanine [extracellular space] + H+ [extracellular space] ⇌ L-Phenylalanine [cytosol] + H+ [cytosol]
   Genes: EO5_RS00970

56. Myo-inositol transporter 1
   H+ [extracellular space] + L-Inositol [extracellular space] ⇌ H+ [cytosol] + L-Inositol [cytosol]
   Genes: EO5_RS03815

57. CO2 transporter via diffusion
   CO2 [extracellular space] ⇌ CO2 [cytosol]

58. transport of 4-hydroxybenzyl alcohol [extraorganism-cytosol](passive)
   4-Hydroxy-benzylalcohol [cytosol] → 4-Hydroxy-benzylalcohol [extracellular space]

59. chlorideion transport out via diffusion
   Cl- [extracellular space] → Cl- [cytosol]

60. Ammonia transport via diffusion
   NH3 [extracellular space] → NH3 [cytosol]

61. Copper transport via ABC system
   H2O [cytosol] + ATP [cytosol] + Cu2+ [extracellular space] → ADP [cytosol] + Phosphate [cytosol] + Cu2+ [cytosol] + H+ [cytosol]
   Genes: EO5_RS16945

62. Copper-transporting ATPase, EC 3.6.3.-, 3.6.3.4, 3.A.3.-.-
   H2O [cytosol] + ATP [cytosol] + Cu2+ [cytosol] → ADP [cytosol] + Phosphate [cytosol] + Cu2+ [extracellular space] + H+ [cytosol]
   Genes: EO5_RS16945

63. Mg2+-importing ATPase, EC 3.6.3.2, 7.2.2.m
   H2O [cytosol] + ATP [cytosol] + Mg [extracellular space] → ADP [cytosol] + Phosphate [cytosol] + H+ [cytosol] + Mg [cytosol]

64. magnesium transport in/out via permease (no H+), EC 1.A.35.-.-
   Mg [cytosol] ⇌ Mg [extracellular space]
   Genes: EO5_RS08055

65. EX_pro_L_e
   L-Proline [cytosol] ⇌ L-Proline [extracellular space]
   Genes: EO5_RS15545

66. L-proline transport in via proton symport
   H+ [extracellular space] + L-Proline [extracellular space] ⇌ H+ [cytosol] + L-Proline [cytosol]
   Genes: EO5_RS15545